Fatty acid biosynthesis in an organism or community that the file does not name
Subsystem of Tepidimicrobiaceae_MAG_05_testmultiplegenomes (TheMEMOLab/SalmonMicrobialGenomeAtlas_SMGA), a genome-scale metabolic model of an organism or community that the file does not name. It holds 33 reactions and 9 genes.
The model file names no subsystems; reactions are grouped by the subsystem or pathway that their identifiers have in BiGG, VMH, KEGG or MetaCyc, so a group may be only a fragment of its pathway.

- ATP + Acetyl-CoA + Bicarbonate => H+ + ADP + Phosphate + Malonyl CoA in the cytosol. Acetyl CoA carbon dioxide ligase ADP forming (EC 6.4.1.2), encoded by Tepidimicrobiaceae_MAG_05__testmultiplegenomes.RAST.CDS.680 or Tepidimicrobiaceae_MAG_05__testmultiplegenomes.RAST.CDS.680.
- H+ + Malonyl CoA + ACP <=> CoA + Malonyl-[acyl-carrier protein] in the cytosol. Malonyl CoA acyl carrier protein S malonyltransferase (EC 2.3.1.39, 2.3.1.85, 2.3.1.86), encoded by (Tepidimicrobiaceae_MAG_05__testmultiplegenomes.RAST.CDS.652 or Tepidimicrobiaceae_MAG_05__testmultiplegenomes.RAST.CDS.1497) or Tepidimicrobiaceae_MAG_05__testmultiplegenomes.RAST.CDS.650.
- Octanoyl-ACP (n-C8:0ACP) + Malonyl-[acyl-carrier protein] => CO2 + 3 Oxodecanoyl acyl carrier protein + ACP in the cytosol. Octanoyl acyl carrier protein malonyl acyl carrier protein C acyltransferase decarboxylating (EC 2.3.1.179, 2.3.1.180, 2.3.1.41), encoded by Tepidimicrobiaceae_MAG_05__testmultiplegenomes.RAST.CDS.653.
- NADP+ + 3R 3 Hydroxydecanoyl acyl carrier protein <=> H+ + NADPH + 3 Oxodecanoyl acyl carrier protein in the cytosol. 3R 3 Hydroxydecanoyl acyl carrier protein NADP plus oxidoreductase (EC 1.1.1.100, 2.3.1.85, 2.3.1.86), encoded by Tepidimicrobiaceae_MAG_05__testmultiplegenomes.RAST.CDS.651.
- Acetyl-CoA + ACP <=> CoA + Acetyl-ACP in the cytosol. acetyl CoA acyl carrier protein S acetyltransferase (EC 2.3.1.179, 2.3.1.180, 2.3.1.38), encoded by Tepidimicrobiaceae_MAG_05__testmultiplegenomes.RAST.CDS.652 or Tepidimicrobiaceae_MAG_05__testmultiplegenomes.RAST.CDS.1497.
- Malonyl-[acyl-carrier protein] + Acetyl-ACP => CO2 + Acetoacetyl-ACP + ACP in the cytosol. Acyl acyl carrier protein malonyl acyl carrier protein C acyltransferase decarboxylating (EC 2.3.1.179, 2.3.1.180, 2.3.1.41), encoded by Tepidimicrobiaceae_MAG_05__testmultiplegenomes.RAST.CDS.653.
- H+ + CoA + Palmitoyl-ACP (n-C16:0ACP) <=> ACP + Palmitoyl-CoA (n-C16:0CoA) in the cytosol. Acyl carrier protein acetyltransferase, encoded by Tepidimicrobiaceae_MAG_05__testmultiplegenomes.RAST.CDS.650.
- NADP+ + 3R 3 Hydroxybutanoyl acyl carrier protein <=> NADPH + Acetoacetyl-ACP in the cytosol. 3R 3 Hydroxybutanoyl acyl carrier protein NADP plus oxidoreductase (EC 1.1.1.100, 2.3.1.85, 2.3.1.86), encoded by Tepidimicrobiaceae_MAG_05__testmultiplegenomes.RAST.CDS.651.
- Myristoyl-ACP (n-C14:0ACP) + Malonyl-[acyl-carrier protein] => CO2 + 3 Oxohexadecanoyl acp + ACP in the cytosol. Tetradecanoyl acyl carrier protein malonyl acyl carrier protein C acyltransferase decarboxylating (EC 2.3.1.179, 2.3.1.180, 2.3.1.41), encoded by Tepidimicrobiaceae_MAG_05__testmultiplegenomes.RAST.CDS.653.
- NADP+ + 3R 3 Hydroxypalmitoyl acyl carrier protein <=> NADPH + 3 Oxohexadecanoyl acp in the cytosol. 3R 3 Hydroxypalmitoyl acyl carrier protein NADP plus oxidoreductase (EC 1.1.1.100, 2.3.1.85, 2.3.1.86), encoded by Tepidimicrobiaceae_MAG_05__testmultiplegenomes.RAST.CDS.651.
- Dodecanoyl-ACP (n-C12:0ACP) + Malonyl-[acyl-carrier protein] => CO2 + 3 Oxotetradecanoyl acyl carrier protein + ACP in the cytosol. dodecanoyl acyl carrier protein malonyl acyl carrier protein C acyltransferase decarboxylating (EC 2.3.1.179, 2.3.1.180, 2.3.1.41), encoded by Tepidimicrobiaceae_MAG_05__testmultiplegenomes.RAST.CDS.653.
- NADP+ + (R)-3-Hydroxytetradecanoyl-[acyl-carrier protein] <=> NADPH + 3 Oxotetradecanoyl acyl carrier protein in the cytosol. 3R 3 Hydroxytetradecanoyl acyl carrier protein NADP plus oxidoreductase (EC 1.1.1.100, 2.3.1.85, 2.3.1.86), encoded by Tepidimicrobiaceae_MAG_05__testmultiplegenomes.RAST.CDS.651.
- Butyryl-ACP (n-C4:0ACP) + Malonyl-[acyl-carrier protein] => CO2 + 3 Oxohexanoyl acyl carrier protein + ACP in the cytosol. butyryl acyl carrier protein malonyl acyl carrier protein C acyltransferase decarboxylating (EC 2.3.1.179, 2.3.1.180, 2.3.1.41), encoded by Tepidimicrobiaceae_MAG_05__testmultiplegenomes.RAST.CDS.653.
- NADP+ + 3 Hydroxyhexanoyl acp <=> NADPH + 3 Oxohexanoyl acyl carrier protein in the cytosol. 3R 3 Hydroxyhexanoyl acyl carrier protein NADP plus oxidoreductase (EC 1.1.1.100, 2.3.1.85, 2.3.1.86), encoded by Tepidimicrobiaceae_MAG_05__testmultiplegenomes.RAST.CDS.651.
- Decanoyl-ACP (n-C10:0ACP) + Malonyl-[acyl-carrier protein] => CO2 + 3 Oxododecanoyl acyl carrier protein + ACP in the cytosol. Decanoyl acyl carrier protein malonyl acyl carrier protein C acyltransferase decarboxylating (EC 2.3.1.179, 2.3.1.180, 2.3.1.41), encoded by Tepidimicrobiaceae_MAG_05__testmultiplegenomes.RAST.CDS.653.
- NADP+ + 3 Hydroxydodecanoyl acyl carrier protein <=> NADPH + 3 Oxododecanoyl acyl carrier protein in the cytosol. 3R 3 Hydroxydodecanoyl acyl carrier protein NADP plus oxidoreductase (EC 1.1.1.100, 2.3.1.85, 2.3.1.86), encoded by Tepidimicrobiaceae_MAG_05__testmultiplegenomes.RAST.CDS.651.
- H+ + Hexanoyl-ACP (n-C6:0ACP) + Malonyl-[acyl-carrier protein] => CO2 + 3 Oxooctanoyl acyl carrier protein + ACP in the cytosol. hexanoyl acyl carrier protein malonyl acyl carrier protein C acyltransferase decarboxylating (EC 2.3.1.179, 2.3.1.180, 2.3.1.41), encoded by Tepidimicrobiaceae_MAG_05__testmultiplegenomes.RAST.CDS.653.
- NADP+ + 3 Hydroxyoctanoyl acyl carrier protein <=> H+ + NADPH + 3 Oxooctanoyl acyl carrier protein in the cytosol. 3R 3 Hydroxyoctanoyl acyl carrier protein NADP plus oxidoreductase (EC 1.1.1.100, 2.3.1.85, 2.3.1.86), encoded by Tepidimicrobiaceae_MAG_05__testmultiplegenomes.RAST.CDS.651.
- Acetyl-CoA + Malonyl-[acyl-carrier protein] => CoA + CO2 + Acetoacetyl-ACP in the cytosol. FabH (EC 2.3.1.180), encoded by Tepidimicrobiaceae_MAG_05__testmultiplegenomes.RAST.CDS.648.
- 3R 3 Hydroxybutanoyl acyl carrier protein <=> H2O + But-2-enoyl-[acyl-carrier protein] in the cytosol. 3R 3 Hydroxybutanoyl acyl carrier protein hydro lyase (EC 4.2.1.58), encoded by Tepidimicrobiaceae_MAG_05__testmultiplegenomes.RAST.CDS.647.
- 2 H+ + NADH + But-2-enoyl-[acyl-carrier protein] => NAD+ + Butyryl-ACP (n-C4:0ACP) in the cytosol. Butyryl acyl carrier protein malonyl CoA C acyltransferasedecarboxylating oxoacyl and enoyl reducing (EC 1.3.1.9, 2.3.1.86), encoded by Tepidimicrobiaceae_MAG_05__testmultiplegenomes.RAST.CDS.649.
- 3 Hydroxyhexanoyl acp <=> H2O + Trans Hex 2 enoyl acp in the cytosol. 3R 3 Hydroxybutanoyl acyl carrier protein hydro lyase (EC 2.3.1.85, 2.3.1.86, 4.2.1.58), encoded by Tepidimicrobiaceae_MAG_05__testmultiplegenomes.RAST.CDS.647.
- H+ + NADH + Trans Hex 2 enoyl acp => NAD+ + Hexanoyl-ACP (n-C6:0ACP) in the cytosol. Hexanoyl acyl carrier protein malonyl CoA C acyltransferasedecarboxylating oxoacyl and enoyl reducing (EC 1.3.1.9, 2.3.1.86), encoded by Tepidimicrobiaceae_MAG_05__testmultiplegenomes.RAST.CDS.649.
- 3 Hydroxydodecanoyl acyl carrier protein <=> H2O + Trans Dodec 2 enoyl acyl carrier protein in the cytosol. 3R 3 Hydroxybutanoyl acyl carrier protein hydro lyase (EC 2.3.1.85, 2.3.1.86, 4.2.1.58), encoded by Tepidimicrobiaceae_MAG_05__testmultiplegenomes.RAST.CDS.647.
- 2 H+ + NADH + Trans Dodec 2 enoyl acyl carrier protein => NAD+ + Dodecanoyl-ACP (n-C12:0ACP) in the cytosol. Dodecanoyl acyl carrier protein malonyl CoA C acyltransferasedecarboxylating oxoacyl and enoyl reducing (EC 1.3.1.9, 2.3.1.86), encoded by Tepidimicrobiaceae_MAG_05__testmultiplegenomes.RAST.CDS.649.
- 3R 3 Hydroxypalmitoyl acyl carrier protein <=> H2O + Trans-Hexadec-2-enoyl-[acyl-carrier protein] in the cytosol. 3R 3 Hydroxypalmitoyl acyl carrier protein hydro lyase (EC 2.3.1.85, 2.3.1.86, 4.2.1.61), encoded by Tepidimicrobiaceae_MAG_05__testmultiplegenomes.RAST.CDS.647.
- H+ + NADH + Trans-Hexadec-2-enoyl-[acyl-carrier protein] => NAD+ + Palmitoyl-ACP (n-C16:0ACP) in the cytosol. Hexadecanoyl acyl carrier protein malonyl CoA C acyltransferasedecarboxylating oxoacyl and enoyl reducing (EC 1.3.1.9, 2.3.1.86), encoded by Tepidimicrobiaceae_MAG_05__testmultiplegenomes.RAST.CDS.649.
- 3R 3 Hydroxydecanoyl acyl carrier protein => H2O + H+ + Trans Dec 2 enoyl acyl carrier protein in the cytosol. 3R 3 Hydroxybutanoyl acyl carrier protein hydro lyase (EC 2.3.1.85, 2.3.1.86, 4.2.1.58), encoded by unknown gene.
- 2 H+ + NADH + Trans Dec 2 enoyl acyl carrier protein => NAD+ + Decanoyl-ACP (n-C10:0ACP) in the cytosol. Decanoyl acyl carrier protein malonyl CoA C acyltransferasedecarboxylating oxoacyl and enoyl reducing (EC 1.3.1.9, 2.3.1.86), encoded by Tepidimicrobiaceae_MAG_05__testmultiplegenomes.RAST.CDS.649.
- 3 Hydroxyoctanoyl acyl carrier protein <=> H2O + Trans Oct 2 enoyl acp in the cytosol. 3R 3 Hydroxybutanoyl acyl carrier protein hydro lyase (EC 2.3.1.85, 2.3.1.86, 4.2.1.58), encoded by Tepidimicrobiaceae_MAG_05__testmultiplegenomes.RAST.CDS.647.
- H+ + NADH + Trans Oct 2 enoyl acp => NAD+ + Octanoyl-ACP (n-C8:0ACP) in the cytosol. Octanoyl acyl carrier protein malonyl CoA C acyltransferasedecarboxylating oxoacyl and enoyl reducing (EC 1.3.1.9, 2.3.1.86), encoded by Tepidimicrobiaceae_MAG_05__testmultiplegenomes.RAST.CDS.649.
- (R)-3-Hydroxytetradecanoyl-[acyl-carrier protein] => H2O + Trans-Tetradec-2-enoyl-[acyl-carrier protein] in the cytosol. 3R 3 Hydroxypalmitoyl acyl carrier protein hydro lyase (EC 2.3.1.85, 2.3.1.86, 4.2.1.59), encoded by unknown gene.
- 2 H+ + NADH + Trans-Tetradec-2-enoyl-[acyl-carrier protein] => NAD+ + Myristoyl-ACP (n-C14:0ACP) in the cytosol. Tetradecanoyl acyl carrier protein malonyl CoA C acyltransferasedecarboxylating oxoacyl and enoyl reducing (EC 1.3.1.9, 2.3.1.86), encoded by Tepidimicrobiaceae_MAG_05__testmultiplegenomes.RAST.CDS.649.